Steroid metabolism in Salmonella enterica subsp enterica serovar Muenchen str 08 1125
Subsystem of AGORA2 Salmonella enterica subsp enterica serovar Muenchen str 08 1125, a genome-scale metabolic model of Salmonella enterica subsp enterica serovar Muenchen str 08 1125, version 2.01. It holds 4 reactions and 6 genes.

1. 3alpha,7alpha,24-trihydroxy-5beta-cholestanoyl-CoA oxidoreductase (NAD) (CE5166OR)
   25(S)-trihydroxycoprostanoyl-CoA + NAD+ <=> 3a,7a-Dihydroxy-5b-24-oxocholestanoyl-CoA + H+ + NADH  (cytosol)
   Genes: L098_RS04800 or L098_RS09500

2. cholesterol ester acylhydrolase (CHEAH)
   H2O + cholesterol ester <=> R total 2 position + cholesterol + H+  (cytosol)
   Genes: WP_000210984.1

3. 11-Deoxycorticosterone ketol-isomerase (DOCTNKI)
   11-deoxycorticosterone <=> 20-Hydroxy-3-oxopregn-4-en-21-al  (cytosol)
   Genes: WP_000724126.1 or L098_RS11715

4. Steryl-Sulfatase (STS1), EC 3.1.6.2
   3beta-hydroxyandrost-5-en-17-one 3-sulfate(1-) + H2O => 3beta-hydroxyandrost-5-en-17-one + H+ + sulfate  (cytosol)
   Genes: L098_RS23315
   KEGG R03404; MetaNetX MNXR104605

Genes: L098_RS04800, L098_RS09500, WP_000210984.1, WP_000724126.1, L098_RS11715, L098_RS23315